AGORA2 Escherichia coli KTE91: Propanoate metabolism
Organism: Escherichia coli KTE91
17 reactions and 34 genes.

- 2-Hydroxybutyrate + NAD+ <=> 2-Oxobutanoate + H+ + NADH in the cytosol. 2-Hydroxybutyrate:NAD+ Oxidoreductase (EC 1.1.1.27), encoded by A1WA_RS04995.
- 2-Oxobutanoate + CoA => Formate + Propanoyl-CoA in the cytosol. 2-Oxobutanoate formate lyase (EC 2.3.1.54), encoded by (A1WA_RS19210 or A1WA_RS07285 or A1WA_RS03180) or A1WA_RS07285.
- H2O + Oxaloacetate + Propanoyl-CoA => 2-methylcitrate(3-) + CoA + H+ in the cytosol. 2-Methylcitrate Synthase (EC 2.3.3.5), encoded by (A1WA_RS21690 or WP_001285914.1) or A1WA_RS02875.
- 2-methylcitrate(3-) => (Z)-but-2-ene-1,2,3-tricarboxylate + H2O in the cytosol. 2-methylcitrate dehydratase (EC 4.2.1.79), encoded by WP_001275873.1 or A1WA_RS21685.
- (Z)-but-2-ene-1,2,3-tricarboxylate + H2O => (2S,3R)-3-hydroxybutane-1,2,3-tricarboxylate in the cytosol. 2-methylisocitrate dehydratase (EC 4.2.1.99), no gene assigned.
- (2S,3R)-3-hydroxybutane-1,2,3-tricarboxylate <=> Pyruvate + Succinate in the cytosol. methylisocitrate lyase (EC 4.1.3.30), encoded by WP_000052205.1 or A1WA_RS21695.
- Malonyl-CoA + Pyruvate <=> Acetyl-CoA + Oxaloacetate in the cytosol. Malonyl CoA pyruvate carboxytransferase, encoded by A1WA_RS01695.
- (S)-methylmalonyl-CoA(5-) + Pyruvate <=> Oxaloacetate + Propanoyl-CoA in the cytosol. S 2 Methyl 3 oxopropanoyl CoA pyruvate carboxyltransferase, encoded by A1WA_RS01695.
- choloyl-CoA(4-) + Propanoyl-CoA <=> 3alpha,7alpha,12alpha-trihydroxy-24-oxo-5beta-cholestan-26-oyl-CoA(4-) + CoA in the cytosol. Propanoyl-CoA:acetyl-CoA C-acyltransferase, encoded by WP_001342766.1 or A1WA_RS21645 or A1WA_RS13120.
- phosphate + Propanoyl-CoA => CoA + Propanoyl phosphate in the cytosol. Phosphate acetyltransferase (EC 2.3.1.8), encoded by WP_000086722.1 or A1WA_RS11750.
- ADP + Propanoyl phosphate <=> ATP + Propionate in the cytosol. Propionate kinase (EC 2.7.2.1), encoded by (WP_000095707.1 or A1WA_RS07280 or A1WA_RS11755) or (A1WA_RS07280 or WP_001297162.1) or (A1WA_RS07280 or WP_001297162.1).
- ATP + CoA + Propionate => ADP + phosphate + Propanoyl-CoA in the cytosol. Acetate Coenzyme A Ligase (ADP-Forming) (EC 6.2.1.13), encoded by (WP_000078239.1 or A1WA_RS02575) and (A1WA_RS21680 or WP_000010296.1).
- ATP + CoA + Propionate => AMP + Propanoyl-CoA + Diphosphate in the cytosol. Acetyl Coenzyme A Synthase (Propionate) (EC 6.2.1.17), encoded by WP_000010296.1 or A1WA_RS21680.
- 3-hydroxypropionate + NAD+ <=> H+ + 3-oxopropanoate + NADH in the cytosol. 3-Hydroxypropionate Dehydrogenase (EC 1.1.1.59), encoded by A1WA_RS15815.
- CoA + 3-oxopropanoate + NADP+ <=> H+ + Malonyl-CoA + NADPH in the cytosol. 3-Oxopropanoate:NADP+ oxidoreductase (decarboxylating, CoA-acetylating), encoded by A1WA_RS05855 or WP_001289165.1 or WP_000799956.1.
- Acetoacetate + ATP + CoA => Acetoacetyl-CoA + AMP + Diphosphate in the cytosol. Acetoacetyl Coenzyme A:Acetate Coa-Transferase (EC 6.2.1.16), encoded by (A1WA_RS07925 or WP_001295492.1 or A1WA_RS14620) and unknown gene.
- Succinyl-CoA <=> (R)-methylmalonyl-CoA(5-) in the cytosol. Methylmalonyl-CoA mutase (EC 5.4.99.2), encoded by A1WA_RS08665 or WP_000064238.1.